1759399.3 (emmamglass/PATHGENN): Pyruvate metabolism
Organism: Streptococcus sp. A12
8 reactions and 17 genes.
The model file names no subsystems; reactions are grouped by the subsystem or pathway that their identifiers have in BiGG, VMH, KEGG or MetaCyc, so a group may be only a fragment of its pathway.
Gene identifiers with a prefix, such as cbn:CbC4_1067, appear to be sequence matches in KEGG and can belong to other species.

1. Glyoxalase Ii (rxn33079_c), EC 3.1.2.6
   (R)-S-Lactoylglutathione + H2O <=> GSH + D-Lactate + H+  (cytosol)
   Genes: cbn:CbC4_1067 or phx:KGNDJEFE_00345 or mbj:KQ51_01115 or clac:EG342_01190 or stra:ATM98_03880 or erm:EYR00_07515

2. (R)-S-Lactoylglutathione methylglyoxal-lyase (isomerizing) (rxn38132_c), EC 4.4.1.5
   (R)-S-Lactoylglutathione <=> 2-Oxopropanal + GSH  (cytosol)
   Genes: bbe:BBR47_42870 or sig:N596_01440 or mdi:METDI5288 or pcv:BCS7_06330

3. ATP:pyruvate, water phosphotransferase (rxn33266_c), EC 2.7.9.2
   H2O + ATP + Pyruvate => Phosphate + AMP + Phosphoenolpyruvate + 3 H+  (cytosol)
   Genes: dly:Dehly_0790

4. Phosphoenolpyruvate Carboxylase (rxn32421_c), EC 4.1.1.31
   H2O + CO2 + Phosphoenolpyruvate <=> Phosphate + Oxaloacetate + H+  (cytosol)
   Genes: stra:ATM98_03950

5. NTP:pyruvate O2-phosphotransferase (rxn01667_c), EC 2.7.1.40
   NTP + Pyruvate <=> NDP + Phosphoenolpyruvate + H+  (cytosol)
   Genes: stra:ATM98_01360

6. Pyruvate Formate Lyase (rxn34258_c), EC 2.3.1.54
   CoA + Pyruvate <=> Acetyl-CoA + Formate  (cytosol)
   Genes: sig:N596_08720 or stra:ATM98_05850

7. Pyruvate:oxygen 2-oxidoreductase (phosphorylating) (rxn00152_c), EC 1.2.3.3
   O2 + Phosphate + Pyruvate + H+ => Acetylphosphate + CO2 + H2O2  (cytosol)
   Genes: stra:ATM98_05265

8. Acylphosphatase (rxn34196_c), EC 3.6.1.7
   H2O + Acetylphosphate => Phosphate + Acetate + H+  (cytosol)
   Genes: stra:ATM98_04690